# 2-Oxocarboxylic acid metabolism - Claveliimonas bilis
KEGG pathway cbil01210
Organism: Claveliimonas bilis (Prokaryotes > Bacteria > Clostridia > Claveliimonas)
Projected from a reference pathway through KEGG orthologs, so not all of it need apply to this organism.
Class: Pathway map

[Valine/isoleucine biosynthesis, pyruvate => valine / 2-oxobutanoate => isoleucine (module M00019, complete in this genome)]
1. Pyruvate => (S)-2-Acetolactate. (S)-2-Acetolactate + CO2 <=> 2 Pyruvate (R00226, EC 2.2.1.6). Catalysed by acetolactate synthase I/II/III large subunit: EUBC25_02950, ilvB (EUBC25_25220); acetolactate synthase I/III small subunit: EUBC25_00680, EUBC25_02940.
2. (S)-2-Acetolactate <=> 3-Hydroxy-3-methyl-2-oxobutanoic acid (R05071, EC 1.1.1.86). Catalysed by ketol-acid reductoisomerase: ilvC (EUBC25_00670), EUBC25_21690.
3. 3-Hydroxy-3-methyl-2-oxobutanoic acid => (R)-2,3-Dihydroxy-3-methylbutanoate. (R)-2,3-Dihydroxy-3-methylbutanoate + NADP+ <=> 3-Hydroxy-3-methyl-2-oxobutanoic acid + NADPH + H+ (R04440, EC 1.1.1.86). Catalysed by ketol-acid reductoisomerase: ilvC, EUBC25_21690.
- Alternative to steps 2-3: (S)-2-Acetolactate => (R)-2,3-Dihydroxy-3-methylbutanoate. (R)-2,3-Dihydroxy-3-methylbutanoate + NADP+ <=> (S)-2-Acetolactate + NADPH + H+ (R04439, EC 1.1.1.86). Catalysed by ketol-acid reductoisomerase: ilvC, EUBC25_21690.
4. (R)-2,3-Dihydroxy-3-methylbutanoate => 3-Methyl-2-oxobutanoic acid. (R)-2,3-Dihydroxy-3-methylbutanoate <=> 3-Methyl-2-oxobutanoic acid + H2O (R04441, EC 4.2.1.9). Catalysed by dihydroxy-acid dehydratase: ilvD (EUBC25_25210).
5. 3-Methyl-2-oxobutanoic acid <=> L-Valine. L-Valine + 2-Oxoglutarate <=> 3-Methyl-2-oxobutanoic acid + L-Glutamate (R01214, EC 2.6.1.42). Catalysed by branched-chain amino acid aminotransferase: ilvE (EUBC25_02930).
6. New starting compound: 2-Oxobutanoate => (S)-2-Aceto-2-hydroxybutanoate. Pyruvate + 2-Oxobutanoate <=> (S)-2-Aceto-2-hydroxybutanoate + CO2 (R08648, EC 2.2.1.6). Catalysed by acetolactate synthase I/II/III large subunit: EUBC25_02950, ilvB; acetolactate synthase I/III small subunit: EUBC25_00680, EUBC25_02940.
7. (S)-2-Aceto-2-hydroxybutanoate <=> (R)-3-Hydroxy-3-methyl-2-oxopentanoate (R05069, EC 1.1.1.86). Catalysed by ketol-acid reductoisomerase: ilvC, EUBC25_21690.
8. (R)-3-Hydroxy-3-methyl-2-oxopentanoate => (R)-2,3-Dihydroxy-3-methylpentanoate. (R)-2,3-Dihydroxy-3-methylpentanoate + NADP+ <=> (R)-3-Hydroxy-3-methyl-2-oxopentanoate + NADPH + H+ (R05068, EC 1.1.1.86). Catalysed by ketol-acid reductoisomerase: ilvC, EUBC25_21690.
9. (R)-2,3-Dihydroxy-3-methylpentanoate => (S)-3-Methyl-2-oxopentanoic acid. (R)-2,3-Dihydroxy-3-methylpentanoate <=> (S)-3-Methyl-2-oxopentanoic acid + H2O (R05070, EC 4.2.1.9). Catalysed by dihydroxy-acid dehydratase: ilvD.
10. (S)-3-Methyl-2-oxopentanoic acid <=> L-Isoleucine. L-Isoleucine + 2-Oxoglutarate <=> (S)-3-Methyl-2-oxopentanoic acid + L-Glutamate (R02199, EC 2.6.1.42). Catalysed by branched-chain amino acid aminotransferase: ilvE.

[Ornithine biosynthesis, glutamate => ornithine (module M00028, complete in this genome)]
1. L-Glutamate => N-Acetyl-L-glutamate. Acetyl-CoA + L-Glutamate <=> CoA + N-Acetyl-L-glutamate (R00259, EC 2.3.1.1). Catalysed by glutamate N-acetyltransferase / amino-acid N-acetyltransferase: argJ (EUBC25_21860); N-acetylglutamate synthase: EUBC25_21850.
2. N-Acetyl-L-glutamate => N-Acetyl-L-glutamate 5-phosphate. ATP + N-Acetyl-L-glutamate <=> ADP + N-Acetyl-L-glutamate 5-phosphate (R02649, EC 2.7.2.8). Catalysed by acetylglutamate kinase: argB (EUBC25_18010), argB (EUBC25_21870).
3. N-Acetyl-L-glutamate 5-phosphate => N-Acetyl-L-glutamate 5-semialdehyde. N-Acetyl-L-glutamate 5-semialdehyde + Orthophosphate + NADP+ <=> N-Acetyl-L-glutamate 5-phosphate + NADPH + H+ (R03443, EC 1.2.1.38). Catalysed by N-acetyl-gamma-glutamyl-phosphate reductase: argC (EUBC25_21840).
4. N-Acetyl-L-glutamate 5-semialdehyde => N-Acetylornithine. N-Acetylornithine + 2-Oxoglutarate <=> N-Acetyl-L-glutamate 5-semialdehyde + L-Glutamate (R02283, EC 2.6.1.11). Catalysed by acetylornithine/N-succinyldiaminopimelate aminotransferase: argD (EUBC25_10550), argD (EUBC25_21880).
5. N-Acetylornithine => L-Ornithine. N-Acetylornithine + L-Glutamate <=> L-Ornithine + N-Acetyl-L-glutamate (R02282, EC 2.3.1.35). Catalysed by glutamate N-acetyltransferase / amino-acid N-acetyltransferase: argJ.

[Leucine biosynthesis, 2-oxoisovalerate => 2-oxoisocaproate (module M00432, complete in this genome)]
1. 3-Methyl-2-oxobutanoic acid + Acetyl-CoA => alpha-Isopropylmalate. alpha-Isopropylmalate + CoA <=> Acetyl-CoA + 3-Methyl-2-oxobutanoic acid + H2O (R01213, EC 2.3.3.13). Catalysed by 2-isopropylmalate synthase: EUBC25_26730.
2. alpha-Isopropylmalate => (2R,3S)-3-Isopropylmalate. alpha-Isopropylmalate <=> 2-Isopropylmaleate + H2O (R03968, EC 4.2.1.33). Catalysed by 3-isopropylmalate/(R)-2-methylmalate dehydratase large subunit: leuC (EUBC25_06290); 3-isopropylmalate/(R)-2-methylmalate dehydratase small subunit: EUBC25_06280. Then: (2R,3S)-3-Isopropylmalate <=> 2-Isopropylmaleate + H2O (R04001, EC 4.2.1.33). Catalysed by 3-isopropylmalate/(R)-2-methylmalate dehydratase large subunit: leuC; 3-isopropylmalate/(R)-2-methylmalate dehydratase small subunit: EUBC25_06280.
3. (2R,3S)-3-Isopropylmalate => 4-Methyl-2-oxopentanoate. (2R,3S)-3-Isopropylmalate + NAD+ <=> (2S)-2-Isopropyl-3-oxosuccinate + NADH + H+ (R04426, EC 1.1.1.85). Catalysed by 3-isopropylmalate dehydrogenase: leuB (EUBC25_25200). Then: 4-Methyl-2-oxopentanoate + CO2 <=> (2S)-2-Isopropyl-3-oxosuccinate (R01652). Non-enzymatic.

[Pyruvate oxidation, pyruvate => acetyl-CoA (module M00307, complete in this genome)]
1. Pyruvate + Thiamin diphosphate => 2-(alpha-Hydroxyethyl)thiamine diphosphate. Pyruvate + Thiamin diphosphate <=> 2-(alpha-Hydroxyethyl)thiamine diphosphate + CO2 (R00014, EC 2.2.1.6). Catalysed by acetolactate synthase I/II/III large subunit: EUBC25_02950, ilvB; acetolactate synthase I/III small subunit: EUBC25_00680, EUBC25_02940.
2. 2-(alpha-Hydroxyethyl)thiamine diphosphate + Enzyme N6-(lipoyl)lysine => [Dihydrolipoyllysine-residue acetyltransferase] S-acetyldihydrolipoyllysine + Thiamin diphosphate. Reaction R03270. No gene is listed for this step.
3. [Dihydrolipoyllysine-residue acetyltransferase] S-acetyldihydrolipoyllysine => Acetyl-CoA + Enzyme N6-(dihydrolipoyl)lysine. Reaction R02569. No gene is listed for this step.
- Alternative to steps 1-3: Pyruvate => Acetyl-CoA. Pyruvate + CoA + NAD+ <=> Acetyl-CoA + CO2 + NADH + H+ (R00209, EC 1.2.1.104). Catalysed by dihydrolipoyl dehydrogenase: EUBC25_18310. Alternatively: 2 Reduced ferredoxin + Acetyl-CoA + CO2 + 2 H+ <=> 2 Oxidized ferredoxin + Pyruvate + CoA (R01196, EC 1.2.7.1). Catalysed by pyruvate-ferredoxin/flavodoxin oxidoreductase: nifJ2 (EUBC25_20590). Alternatively: Pyruvate + CoA + Oxidized flavodoxin <=> Acetyl-CoA + CO2 + Reduced flavodoxin (R10866, EC 1.2.8.1). Catalysed by pyruvate-ferredoxin/flavodoxin oxidoreductase: nifJ2.
4. Enzyme N6-(dihydrolipoyl)lysine => Enzyme N6-(lipoyl)lysine. Enzyme N6-(dihydrolipoyl)lysine + NAD+ <=> Enzyme N6-(lipoyl)lysine + NADH + H+ (R07618, EC 1.8.1.4). Catalysed by dihydrolipoyl dehydrogenase: EUBC25_18310.

[Citrate cycle, first carbon oxidation, oxaloacetate => 2-oxoglutarate (module M00010, partly present)]
1. Oxaloacetate + Acetyl-CoA => Citrate. Citrate + CoA <=> Acetyl-CoA + H2O + Oxaloacetate (R00351, EC 2.3.3.3, 2.3.3.5). Catalysed by 2-methylcitrate synthase: EUBC25_14490; citrate (Re)-synthase: EUBC25_26110.
2. Citrate => Isocitrate. Reaction R01325 then R01900 or R01324. No gene is listed for this step.
3. Isocitrate => 2-Oxoglutarate. Isocitrate + NADP+ <=> Oxalosuccinate + NADPH + H+ (R01899, EC 1.1.1.42). Catalysed by isocitrate dehydrogenase: EUBC25_26130. Then: Oxalosuccinate <=> 2-Oxoglutarate + CO2 (R00268, EC 1.1.1.42). Catalysed by isocitrate dehydrogenase: EUBC25_26130. Alternatively: Isocitrate + NADP+ <=> 2-Oxoglutarate + CO2 + NADPH + H+ (R00267, EC 1.1.1.42). Catalysed by isocitrate dehydrogenase: EUBC25_26130.

[Isoleucine biosynthesis, pyruvate => 2-oxobutanoate (module M00535, partly present)]
1. Pyruvate => (R)-2-Methylmalate. Reaction R07399. No gene is listed for this step.
2. (R)-2-Methylmalate => 2-Methylmaleate. (R)-2-Methylmalate <=> 2-Methylmaleate + H2O (R03896, EC 4.2.1.35). Catalysed by 3-isopropylmalate/(R)-2-methylmalate dehydratase large subunit: leuC; 3-isopropylmalate/(R)-2-methylmalate dehydratase small subunit: EUBC25_06280.
3. 2-Methylmaleate => D-erythro-3-Methylmalate. 2-Methylmaleate + H2O <=> D-erythro-3-Methylmalate (R03898, EC 4.2.1.35). Catalysed by 3-isopropylmalate/(R)-2-methylmalate dehydratase large subunit: leuC; 3-isopropylmalate/(R)-2-methylmalate dehydratase small subunit: EUBC25_06280.
4. D-erythro-3-Methylmalate => 2-Oxobutanoate. 2-Oxobutanoate + CO2 + NADH + H+ <=> D-erythro-3-Methylmalate + NAD+ (R00994, EC 1.1.1.85). Catalysed by 3-isopropylmalate dehydrogenase: leuB.

[Further reactions]
- L-Aspartate => 4-Phospho-L-aspartate. ATP + L-Aspartate <=> ADP + 4-Phospho-L-aspartate (R00480, EC 2.7.2.4). Catalysed by aspartate kinase: EUBC25_22240, EUBC25_27450.
- 4-Phospho-L-aspartate => L-Aspartate 4-semialdehyde. L-Aspartate 4-semialdehyde + Orthophosphate + NADP+ <=> 4-Phospho-L-aspartate + NADPH + H+ (R02291, EC 1.2.1.11). Catalysed by aspartate-semialdehyde dehydrogenase: asd (EUBC25_01160).
- 2-Oxoglutarate <=> L-Glutamate. L-Alanine + 2-Oxoglutarate <=> Pyruvate + L-Glutamate (R00258, EC 2.6.1.2). Catalysed by alanine-synthesizing transaminase: EUBC25_14940.
- Links 2-Oxoglutarate + L-Phenylalanine and L-Glutamate + Phenylpyruvate. L-Phenylalanine + 2-Oxoglutarate <=> Phenylpyruvate + L-Glutamate (R00694, EC 2.6.1.1). Catalysed by aspartate aminotransferase: EUBC25_18170; aspartate aminotransferase: EUBC25_22610.
- Links 2-Oxoglutarate + L-Tyrosine and L-Glutamate + 3-(4-Hydroxyphenyl)pyruvate. L-Tyrosine + 2-Oxoglutarate <=> 3-(4-Hydroxyphenyl)pyruvate + L-Glutamate (R00734, EC 2.6.1.1). Catalysed by aspartate aminotransferase: EUBC25_18170; aspartate aminotransferase: EUBC25_22610.
- 2-Oxoglutarate => Succinyl-CoA. 2-Oxoglutarate + CoA + NAD+ <=> Succinyl-CoA + CO2 + NADH + H+ (R08549, EC 1.2.1.105). Catalysed by dihydrolipoyl dehydrogenase: EUBC25_18310.
- 2-Oxoadipate => Glutaryl-CoA. 2-Oxoadipate + CoA + NAD+ <=> Glutaryl-CoA + CO2 + NADH + H+ (R01933, EC 1.2.1.-). Catalysed by dihydrolipoyl dehydrogenase: EUBC25_18310.
- 3-Methyl-2-oxobutanoic acid => 2-Methylpropanoyl-CoA. 3-Methyl-2-oxobutanoic acid + CoA + NAD+ <=> 2-Methylpropanoyl-CoA + CO2 + NADH + H+ (R01210, EC 1.2.1.25). Catalysed by dihydrolipoyl dehydrogenase: EUBC25_18310.
- 2-Oxobutanoate <=> (S)-2-Aminobutanoate. (S)-2-Aminobutanoate + 2-Oxoglutarate <=> 2-Oxobutanoate + L-Glutamate (R10991, EC 2.6.1.42). Catalysed by branched-chain amino acid aminotransferase: ilvE.
- (S)-3-Methyl-2-oxopentanoic acid => (S)-2-Methylbutanoyl-CoA. (S)-3-Methyl-2-oxopentanoic acid + CoA + NAD+ <=> (S)-2-Methylbutanoyl-CoA + CO2 + NADH + H+ (R03171, EC 1.2.1.25). Catalysed by dihydrolipoyl dehydrogenase: EUBC25_18310.
- Oxaloacetate <=> L-Aspartate. L-Aspartate + 2-Oxoglutarate <=> Oxaloacetate + L-Glutamate (R00355, EC 2.6.1.1). Catalysed by aspartate aminotransferase: EUBC25_18170; aspartate aminotransferase: EUBC25_22610.
- alpha-Isopropylmalate => (2R,3S)-3-Isopropylmalate. (2R,3S)-3-Isopropylmalate <=> alpha-Isopropylmalate (R10170, EC 4.2.1.33). Catalysed by 3-isopropylmalate/(R)-2-methylmalate dehydratase large subunit: leuC; 3-isopropylmalate/(R)-2-methylmalate dehydratase small subunit: EUBC25_06280.
- (2R,3S)-3-Isopropylmalate => 4-Methyl-2-oxopentanoate. (2R,3S)-3-Isopropylmalate + NAD+ <=> 4-Methyl-2-oxopentanoate + CO2 + NADH + H+ (R10052, EC 1.1.1.85). Catalysed by 3-isopropylmalate dehydrogenase: leuB.
- 4-Methyl-2-oxopentanoate <=> L-Leucine. L-Leucine + 2-Oxoglutarate <=> 4-Methyl-2-oxopentanoate + L-Glutamate (R01090, EC 2.6.1.42). Catalysed by branched-chain amino acid aminotransferase: ilvE.
- 4-Methyl-2-oxopentanoate => 3-Methylbutanoyl-CoA. 4-Methyl-2-oxopentanoate + CoA + NAD+ <=> 3-Methylbutanoyl-CoA + CO2 + NADH + H+ (R01651, EC 1.2.1.25). Catalysed by dihydrolipoyl dehydrogenase: EUBC25_18310.
- 2-(2'-Methylthio)ethylmalic acid <=> 3-(2'-Methylthio)ethylmalic acid (R08620, EC 4.2.1.170). Catalysed by 3-isopropylmalate/(R)-2-methylmalate dehydratase large subunit: leuC.
- Links 2-Oxo-5-methylthiopentanoic acid and Homomethionine. 2-Oxo-5-methylthiopentanoic acid + L-Amino acid <=> Homomethionine + 2-Oxo acid (R08622, EC 2.6.1.-). Catalysed by branched-chain amino acid aminotransferase: ilvE.
- 2-(3'-Methylthio)propylmalic acid <=> 3-(3'-Methylthio)propylmalic acid (R08624, EC 4.2.1.170). Catalysed by 3-isopropylmalate/(R)-2-methylmalate dehydratase large subunit: leuC.
- Links 2-Oxo-6-methylthiohexanoic acid and Dihomomethionine. 2-Oxo-6-methylthiohexanoic acid + L-Amino acid <=> Dihomomethionine + 2-Oxo acid (R08626, EC 2.6.1.-). Catalysed by branched-chain amino acid aminotransferase: ilvE.
- 2-(4'-Methylthio)butylmalic acid <=> 3-(4'-Methylthio)butylmalic acid (R08628, EC 4.2.1.170). Catalysed by 3-isopropylmalate/(R)-2-methylmalate dehydratase large subunit: leuC.
- 2-(5'-Methylthio)pentylmalic acid <=> 3-(5'-Methylthio)pentylmalic acid (R08634, EC 4.2.1.170). Catalysed by 3-isopropylmalate/(R)-2-methylmalate dehydratase large subunit: leuC.
- 2-(6'-Methylthio)hexylmalic acid <=> 3-(6'-Methylthio)hexylmalic acid (R08641, EC 4.2.1.170). Catalysed by 3-isopropylmalate/(R)-2-methylmalate dehydratase large subunit: leuC.
- 2-(7'-Methylthio)heptylmalic acid <=> 3-(7'-Methylthio)heptylmalic acid (R08645, EC 4.2.1.170). Catalysed by 3-isopropylmalate/(R)-2-methylmalate dehydratase large subunit: leuC.

[Modules complete in this genome]
- Valine/isoleucine biosynthesis, pyruvate => valine / 2-oxobutanoate => isoleucine (M00019)
- Ornithine biosynthesis, glutamate => ornithine (M00028)
- Leucine biosynthesis, 2-oxoisovalerate => 2-oxoisocaproate (M00432)
- Pyruvate oxidation, pyruvate => acetyl-CoA (M00307)
